KBase model GCF_000225325.1: Pentose phosphate pathway
Organism: Fructilactobacillus sanfranciscensis TMW 1.1304
10 reactions and 10 genes.
The model file names no subsystems; reactions are grouped by the subsystem or pathway that their identifiers have in BiGG, VMH, KEGG or MetaCyc, so a group may be only a fragment of its pathway.

reaction | equation | compartment | EC | gene rule | PMID
rxn00772_c0: ATP:D-ribose 5-phosphotransferase | ATP + D-Ribose <-> ADP + H+ + ribose-5-phosphate | cytosol | 2.7.1.15 | LSA_RS01360 | -
rxn00777_c0: D-ribose-5-phosphate aldose-ketose-isomerase | ribose-5-phosphate <-> D-Ribulose5-phosphate | cytosol | 5.3.1.6 | LSA_RS02225 | -
rxn01116_c0: D-Ribulose-5-phosphate 3-epimerase | D-Ribulose5-phosphate <-> D-Xylulose5-phosphate | cytosol | 5.1.3.1 | LSA_RS03300 | -
rxn01187_c0: D-Xylulose 5-phosphate D-glyceraldehyde-3-phosphate-lyase (adding phosphate; acetyl-phosphate-forming) | Phosphate + D-Xylulose5-phosphate -> H2O + Glyceraldehyde3-phosphate + Acetylphosphate | cytosol | 4.1.2.22, 4.1.2.9 | LSA_RS01130 | -
rxn00770_c0: ATP:D-ribose-5-phosphate diphosphotransferase | ATP + ribose-5-phosphate <-> AMP + H+ + PRPP | cytosol | 2.7.6.1 | LSA_RS01965 and LSA_RS04915 | -
rxn01987_c0: Deoxyribokinase | ADP + H+ + deoxyribose-5-phosphate <-> ATP + Thyminose | cytosol | 2.7.1.15 | LSA_RS01360 | -
rxn01275_c0: ATP:D-Gluconate 6-phosphotransferase | ATP + GLCN <-> ADP + H+ + 6-Phospho-D-gluconate | cytosol | 2.7.1.12 | LSA_RS05385 | -
rxn01115_c0: 6-Phospho-D-gluconate:NADP+ 2-oxidoreductase (decarboxylating) | NADP + 6-Phospho-D-gluconate -> NADPH + CO2 + D-Ribulose5-phosphate | cytosol | 1.1.1.351, 1.1.1.44 | LSA_RS00345 | -
rxn01975_c0: beta-D-Glucose-6-phosphate:NADP+ 1-oxoreductase | NADP + beta-D-Glucose 6-phosphate <-> NADPH + H+ + 6-phospho-D-glucono-1-5-lactone | cytosol | 1.1.1.49 | LSA_RS00350 | -
rxn01476_c0: 6-Phospho-D-glucono-1,5-lactone lactonohydrolase | H2O + 6-phospho-D-glucono-1-5-lactone -> H+ + 6-Phospho-D-gluconate | cytosol | 3.1.1.31 | LSA_RS02725 | -

Genes: LSA_RS02225, LSA_RS01360, LSA_RS03300, LSA_RS02725, LSA_RS01965, LSA_RS04915, LSA_RS00345, LSA_RS01130, LSA_RS05385, LSA_RS00350